Valine, leucine and isoleucine biosynthesis in Loigolactobacillus backii
Subsystem of Lactobacillus backii strain TMW 1.2002 (Tjmoutinho/Lactobacillus), a genome-scale metabolic model of Loigolactobacillus backii. It holds 7 reactions and 6 genes.
The model file names no subsystems; reactions are grouped by the subsystem or pathway that their identifiers have in BiGG, VMH, KEGG or MetaCyc, so a group may be only a fragment of its pathway.

1. acetyl-CoA:3-methyl-2-oxobutanoate C-acetyltransferase (thioester-hydrolysing, carboxymethyl-forming), EC 2.3.3.13, 4.1.3.12
   H2O + Acetyl-CoA + 3-Methyl-2-oxobutanoate -> CoA + H+ + 2-Isopropylmalate  (cytosol)
   Genes: 375175_._23_._peg_._137

2. 2-Isopropylmalate hydro-lyase, EC 4.2.1.33
   2-Isopropylmalate <-> H2O + 2-Isopropylmaleate  (cytosol)
   Genes: 375175_._23_._peg_._134 or 375175_._23_._peg_._135 or (375175_._23_._peg_._134 and 375175_._23_._peg_._135)

3. 3-Isopropylmalate hydro-lyase, EC 4.2.1.33
   3-Isopropylmalate <-> H2O + 2-Isopropylmaleate  (cytosol)
   Genes: 375175_._23_._peg_._134 or 375175_._23_._peg_._135 or (375175_._23_._peg_._134 and 375175_._23_._peg_._135)

4. 3-Isopropylmalate:NAD+ oxidoreductase, EC 1.1.1.85
   NAD + 3-Isopropylmalate <-> NADH + H+ + 2-isopropyl-3-oxosuccinate  (cytosol)
   Genes: 375175_._23_._peg_._136 or 375175_._23_._peg_._136

5. 2-Oxo-4-methyl-3-carboxypentanoate decarboxylation
   H+ + 2-isopropyl-3-oxosuccinate -> CO2 + 4MOP  (cytosol)
   Genes: 375175_._23_._peg_._136

6. (R)-2,3-Dihydroxy-3-methylpentanoate hydro-lyase, EC 4.2.1.9
   2,3-Dihydroxy-3-methylvalerate -> H2O + 3MOP  (cytosol)
   Genes: 375175_._23_._peg_._639 or 375175_._23_._peg_._818

7. (2R,3S)-3-methylmalate:NAD+ oxidoreductase, EC 1.1.1.85
   NADH + CO2 + 2-Oxobutyrate <-> NAD + D-erythro-3-Methylmalate  (cytosol)
   Genes: 375175_._23_._peg_._136